One subsystem of ccme_p (ZOROLOLO/Chroococcidiopsis_GEM), a genome-scale metabolic model of an organism or community that the file does not name: 3 reactions and 2 genes.

1. malonyl-CoA carboxy-lyase (acetyl-CoA-forming), EC 4.1.1.9
   H+ + Malonyl-CoA -> CO2 + Acetyl-CoA  (cytosol)
   Genes: NZ_CP083761_1_3133 or NZ_CP083761_1_4205
   KEGG R00233; MetaNetX MNXR101412

2. Methylmalonyl-CoA carboxy-lyase, EC 4.1.1.9
   Methylmalonyl-CoA -> CO2 + Propionyl-CoA  (cytosol)
   Genes: NZ_CP083761_1_3133 or NZ_CP083761_1_4205
   KEGG R05373; MetaNetX MNXR109524

3. methylmalonyl-CoA carboxy-lyase, EC 4.1.1.9
   H+ + L-methylmalonyl-CoA -> CO2 + Propionyl-CoA  (cytosol)
   Genes: NZ_CP083761_1_3133 or NZ_CP083761_1_4205

Subsystem: tetracenomycin C biosynthesis